# Carbon metabolism - Protobothrops mucrosquamatus (Taiwan habu)
KEGG pathway pmur01200
Organism: Protobothrops mucrosquamatus (Taiwan habu) (Eukaryotes > Animals > Reptiles > Squamata)
Projected from a reference pathway through KEGG orthologs, so not all of it need apply to this organism.
Class: Pathway map

Carbon metabolism is the most basic aspect of life. This map presents an overall view of central carbon metabolism, where the number of carbons is shown for each compound denoted by a circle, excluding a cofactor (CoA, CoM, THF, or THMPT) that is replaced by an asterisk. The map contains carbon utilization pathways of glycolysis (map00010), pentose phosphate pathway (map00030), and citrate cycle (map00020), and six known carbon fixation pathways (map00710 and map00720) as well as some pathways of methane metabolism (map00680). The six carbon fixation pathways are: (1) reductive pentose phosphate cycle (Calvin cycle) in plants and cyanobacteria that perform oxygenic photosynthesis, (2) reductive citrate cycle in photosynthetic green sulfur bacteria and some chemolithoautotrophs, (3) 3-hydroxypropionate bi-cycle in photosynthetic green nonsulfur bacteria, two variants of 4-hydroxybutyrate pathways in Crenarchaeota called (4) hydroxypropionate-hydroxybutyrate cycle and (5) dicarboxylate-hydroxybutyrate cycle, and (6) reductive acetyl-CoA pathway in methanogenic bacteria.

Pentose phosphate pathway (Pentose phosphate cycle) (module M00004, complete in this genome):
(1) beta-D-Glucose 6-phosphate => D-Glucono-1,5-lactone 6-phosphate. beta-D-Glucose 6-phosphate + NADP+ <=> D-Glucono-1,5-lactone 6-phosphate + NADPH + H+ (R02736, EC 1.1.1.363, 1.1.1.49). Catalysed by glucose-6-phosphate 1-dehydrogenase: G6PD (107284207); hexose-6-phosphate dehydrogenase: H6PD (107292353). Alternatively: beta-D-Glucose 6-phosphate + NAD+ <=> D-Glucono-1,5-lactone 6-phosphate + NADH + H+ (R10907, EC 1.1.1.363). Catalysed by glucose-6-phosphate 1-dehydrogenase: G6PD.
(2) D-Glucono-1,5-lactone 6-phosphate => 6-Phospho-D-gluconate. D-Glucono-1,5-lactone 6-phosphate + H2O <=> 6-Phospho-D-gluconate (R02035, EC 3.1.1.31). Catalysed by 6-phosphogluconolactonase: PGLS (107287236); hexose-6-phosphate dehydrogenase: H6PD.
(3) 6-Phospho-D-gluconate => D-Ribulose 5-phosphate. 6-Phospho-D-gluconate + NADP+ <=> D-Ribulose 5-phosphate + CO2 + NADPH + H+ (R01528, EC 1.1.1.44). Catalysed by 6-phosphogluconate dehydrogenase: PGD (107292356). Alternatively: 6-Phospho-D-gluconate + NAD+ <=> D-Ribulose 5-phosphate + CO2 + NADH + H+ (R10221, EC 1.1.1.343). Catalysed by 6-phosphogluconate dehydrogenase: PGD.
(4) D-Ribulose 5-phosphate <=> D-Xylulose 5-phosphate (R01529, EC 5.1.3.1). Catalysed by ribulose-phosphate 3-epimerase: RPE (107301941).
(5) From the product of step 3: D-Ribulose 5-phosphate <=> D-Ribose 5-phosphate. D-Ribose 5-phosphate <=> D-Ribulose 5-phosphate (R01056, EC 5.3.1.6). Catalysed by ribose 5-phosphate isomerase A: RPIA (107302386).
(6) D-Ribose 5-phosphate + D-Xylulose 5-phosphate <=> Sedoheptulose 7-phosphate + D-Glyceraldehyde 3-phosphate. Sedoheptulose 7-phosphate + D-Glyceraldehyde 3-phosphate <=> D-Ribose 5-phosphate + D-Xylulose 5-phosphate (R01641, EC 2.2.1.1). Catalysed by transketolase: TKTL1 (107284217), TKT (107296045).
(7) Sedoheptulose 7-phosphate + D-Glyceraldehyde 3-phosphate <=> D-Erythrose 4-phosphate + D-Fructose 6-phosphate (R08575, EC 2.2.1.2). Catalysed by transaldolase: TALDO1 (107283926), 107301165.
(8) D-Erythrose 4-phosphate + D-Xylulose 5-phosphate <=> D-Fructose 6-phosphate + D-Glyceraldehyde 3-phosphate. D-Fructose 6-phosphate + D-Glyceraldehyde 3-phosphate <=> D-Erythrose 4-phosphate + D-Xylulose 5-phosphate (R01067, EC 2.2.1.1). Catalysed by transketolase: TKTL1, TKT.
(9) D-Fructose 6-phosphate <=> alpha-D-Glucose 6-phosphate. alpha-D-Glucose 6-phosphate <=> D-Fructose 6-phosphate (R13199, EC 5.3.1.9). Catalysed by glucose-6-phosphate isomerase: GPI (107284083).
(10) alpha-D-Glucose 6-phosphate <=> beta-D-Glucose 6-phosphate (R02739, EC 5.3.1.9). Catalysed by glucose-6-phosphate isomerase: GPI.

Glycolysis (Embden-Meyerhof pathway), glucose => pyruvate (module M00001, complete in this genome):
(1) alpha-D-Glucose => alpha-D-Glucose 6-phosphate. ATP + alpha-D-Glucose <=> ADP + alpha-D-Glucose 6-phosphate (R01786, EC 2.7.1.1, 2.7.1.2). Catalysed by hexokinase: 107283257, 107291532, HK1 (107293789), HKDC1 (107293790); glucokinase: GCK (107286239). Alternatively: alpha-D-Glucose + ADP <=> alpha-D-Glucose 6-phosphate + AMP (R09085, EC 2.7.1.147). Catalysed by ADP-dependent glucokinase: ADPGK (107297693).
(2) alpha-D-Glucose 6-phosphate <=> D-Fructose 6-phosphate. Reaction R13199 (GPI), as in step 9 of module M00004.
(3) D-Fructose 6-phosphate => D-Fructose 1,6-bisphosphate. ATP + D-Fructose 6-phosphate <=> ADP + D-Fructose 1,6-bisphosphate (R00756, EC 2.7.1.11). Catalysed by 6-phosphofructokinase 1: PFKP (107283952), PFKL (107285874), PFKM (107288505).
(4) D-Fructose 1,6-bisphosphate <=> Glycerone phosphate + D-Glyceraldehyde 3-phosphate (R01068, EC 4.1.2.13). Catalysed by fructose-bisphosphate aldolase, class I: 107282704, ALDOB (107298174), 107298841.
(5) Glycerone phosphate <=> D-Glyceraldehyde 3-phosphate. D-Glyceraldehyde 3-phosphate <=> Glycerone phosphate (R01015, EC 5.3.1.1). Catalysed by triosephosphate isomerase (TIM): TPI1 (107285775).
(6) D-Glyceraldehyde 3-phosphate <=> 3-Phospho-D-glyceroyl phosphate. D-Glyceraldehyde 3-phosphate + Orthophosphate + NAD+ <=> 3-Phospho-D-glyceroyl phosphate + NADH + H+ (R01061, EC 1.2.1.12). Catalysed by glyceraldehyde 3-phosphate dehydrogenase (phosphorylating): GAPDH (107285760).
(7) 3-Phospho-D-glyceroyl phosphate <=> 3-Phospho-D-glycerate. ATP + 3-Phospho-D-glycerate <=> ADP + 3-Phospho-D-glyceroyl phosphate (R01512, EC 2.7.2.3). Catalysed by phosphoglycerate kinase: PGK1 (107284626).
(8) 3-Phospho-D-glycerate <=> 2-Phospho-D-glycerate. 2-Phospho-D-glycerate <=> 3-Phospho-D-glycerate (R01518, EC 5.4.2.11). Catalysed by 2,3-bisphosphoglycerate-dependent phosphoglycerate mutase: PGAM2 (107286246), PGAM1 (107294240).
(9) 2-Phospho-D-glycerate <=> Phosphoenolpyruvate. 2-Phospho-D-glycerate <=> Phosphoenolpyruvate + H2O (R00658, EC 4.2.1.11). Catalysed by enolase 1/2/3: ENO3 (107285047), ENO2 (107285812), ENO1 (107292361); enolase 4: ENO4 (107286793).
(10) Phosphoenolpyruvate => Pyruvate. ATP + Pyruvate <=> ADP + Phosphoenolpyruvate (R00200, EC 2.7.1.40). Catalysed by pyruvate kinase: PKM (107297915), 107301553; pyruvate kinase isozymes R/L: PKLR (107297021).

Citrate cycle (TCA cycle, Krebs cycle) (module M00009, complete in this genome):
(1) Acetyl-CoA + Oxaloacetate <=> Citrate. Citrate + CoA <=> Acetyl-CoA + H2O + Oxaloacetate (R00351, EC 2.3.3.1). Catalysed by citrate synthase: CS (107300526).
(2) Citrate => Isocitrate. Citrate <=> cis-Aconitate + H2O (R01325, EC 4.2.1.3). Catalysed by aconitate hydratase: ACO2 (107285421), ACO1 (107296929). Then: Isocitrate <=> cis-Aconitate + H2O (R01900, EC 4.2.1.3). Catalysed by aconitate hydratase: ACO2, ACO1. Alternatively: Citrate <=> Isocitrate (R01324, EC 4.2.1.3). Catalysed by aconitate hydratase: ACO2, ACO1.
(3) Isocitrate => 2-Oxoglutarate. Isocitrate + NADP+ <=> Oxalosuccinate + NADPH + H+ (R01899, EC 1.1.1.42). Catalysed by isocitrate dehydrogenase: IDH2 (107283925), IDH1 (107286154), 107300843. Then: Oxalosuccinate <=> 2-Oxoglutarate + CO2 (R00268, EC 1.1.1.42). Catalysed by isocitrate dehydrogenase: IDH2, IDH1, 107300843. Alternatively: Isocitrate + NADP+ <=> 2-Oxoglutarate + CO2 + NADPH + H+ (R00267, EC 1.1.1.42). Catalysed by isocitrate dehydrogenase: IDH2, IDH1, 107300843. Alternatively: Isocitrate + NAD+ <=> 2-Oxoglutarate + CO2 + NADH + H+ (R00709, EC 1.1.1.41). Catalysed by isocitrate dehydrogenase (NAD+): IDH3G (107286701), IDH3B (107295861), 107299574, 107299575.
(4) 2-Oxoglutarate + Enzyme N6-(lipoyl)lysine => [Dihydrolipoyllysine-residue succinyltransferase] S-succinyldihydrolipoyllysine. 2-Oxoglutarate + Thiamin diphosphate <=> 3-Carboxy-1-hydroxypropyl-ThPP + CO2 (R00621, EC 1.2.4.2). Catalysed by 2-oxoglutarate dehydrogenase E1 component: OGDHL (107293835), OGDH (107297456). Then: 3-Carboxy-1-hydroxypropyl-ThPP + Enzyme N6-(lipoyl)lysine <=> [Dihydrolipoyllysine-residue succinyltransferase] S-succinyldihydrolipoyllysine + Thiamin diphosphate (R03316, EC 1.2.4.2). Catalysed by 2-oxoglutarate dehydrogenase E1 component: OGDHL, OGDH. Alternatively: 2-Oxoglutarate + Enzyme N6-(lipoyl)lysine <=> [Dihydrolipoyllysine-residue succinyltransferase] S-succinyldihydrolipoyllysine + CO2 (R01700, EC 1.2.4.2). Catalysed by 2-oxoglutarate dehydrogenase E1 component: OGDHL, OGDH.
(5) [Dihydrolipoyllysine-residue succinyltransferase] S-succinyldihydrolipoyllysine => Succinyl-CoA + Enzyme N6-(dihydrolipoyl)lysine. Succinyl-CoA + Enzyme N6-(dihydrolipoyl)lysine <=> CoA + [Dihydrolipoyllysine-residue succinyltransferase] S-succinyldihydrolipoyllysine (R02570, EC 2.3.1.61). Catalysed by 2-oxoglutarate dehydrogenase E2 component (dihydrolipoamide succinyltransferase): DLST (107293078).
(6) Enzyme N6-(dihydrolipoyl)lysine => Enzyme N6-(lipoyl)lysine. Enzyme N6-(dihydrolipoyl)lysine + NAD+ <=> Enzyme N6-(lipoyl)lysine + NADH + H+ (R07618, EC 1.8.1.4). Catalysed by dihydrolipoyl dehydrogenase: DLD (107299560).
(7) Succinyl-CoA <=> Succinate. GTP + Succinate + CoA <=> GDP + Orthophosphate + Succinyl-CoA (R00432, EC 6.2.1.4). Catalysed by succinyl-CoA synthetase alpha subunit: SUCLG1 (107297993); succinyl-CoA synthetase beta subunit: 107291671. Alternatively: ITP + Succinate + CoA <=> IDP + Orthophosphate + Succinyl-CoA (R00727, EC 6.2.1.4). Catalysed by succinyl-CoA synthetase alpha subunit: SUCLG1; succinyl-CoA synthetase beta subunit: 107291671.
(8) Succinate <=> Fumarate. Quinone + Succinate <=> Hydroquinone + Fumarate (R02164, EC 1.3.5.1). Catalysed by succinate dehydrogenase (ubiquinone) flavoprotein subunit: SDHA (107289374); succinate dehydrogenase (ubiquinone) iron-sulfur subunit: SDHB (107297006); succinate dehydrogenase (ubiquinone) cytochrome b560 subunit: SDHC (107292424); succinate dehydrogenase (ubiquinone) membrane anchor subunit: SDHD (107284502).
(9) Fumarate <=> (S)-Malate. (S)-Malate <=> Fumarate + H2O (R01082, EC 4.2.1.2). Catalysed by fumarate hydratase, class II: FH (107289409).
(10) (S)-Malate <=> Oxaloacetate. (S)-Malate + NAD+ <=> Oxaloacetate + NADH + H+ (R00342, EC 1.1.1.37). Catalysed by malate dehydrogenase: MDH1 (107284309); malate dehydrogenase: MDH2 (107290031).

Glycine cleavage system (module M00621, complete in this genome):
(1) Glycine + Lipoylprotein <=> [Protein]-S8-aminomethyldihydrolipoyllysine + CO2 (R03425, EC 1.4.4.2). Catalysed by glycine cleavage system P protein (glycine dehydrogenase): GLDC (107299109).
(2) [Protein]-S8-aminomethyldihydrolipoyllysine + Tetrahydrofolate <=> Dihydrolipoylprotein + 5,10-Methylenetetrahydrofolate + Ammonia (R04125, EC 2.1.2.10). Catalysed by glycine cleavage system T protein (aminomethyltransferase): AMT (107288677).
(3) Dihydrolipoylprotein => Lipoylprotein. Dihydrolipoylprotein + NAD+ <=> Lipoylprotein + NADH + H+ (R03815, EC 1.8.1.4). Catalysed by dihydrolipoyl dehydrogenase: DLD.
(4) From the substrate of step 2: Glycine + Tetrahydrofolate => Ammonia + 5,10-Methylenetetrahydrofolate. Glycine + Tetrahydrofolate + NAD+ <=> 5,10-Methylenetetrahydrofolate + Ammonia + CO2 + NADH + H+ (R01221, EC 1.4.1.27). Catalysed by glycine cleavage system P protein (glycine dehydrogenase): GLDC; dihydrolipoyl dehydrogenase: DLD; glycine cleavage system T protein (aminomethyltransferase): AMT; glycine cleavage system H protein: GCSH (107292605).

Serine biosynthesis, glycerate-3P => serine (module M00020, complete in this genome):
(1) 3-Phospho-D-glycerate => 3-Phosphonooxypyruvate. 3-Phospho-D-glycerate + NAD+ <=> 3-Phosphonooxypyruvate + NADH + H+ (R01513, EC 1.1.1.95). Catalysed by D-3-phosphoglycerate dehydrogenase / 2-oxoglutarate reductase: PHGDH (107290842).
(2) 3-Phosphonooxypyruvate => O-Phospho-L-serine. O-Phospho-L-serine + 2-Oxoglutarate <=> 3-Phosphonooxypyruvate + L-Glutamate (R04173, EC 2.6.1.52). Catalysed by phosphoserine aminotransferase: PSAT1 (107284527).
(3) O-Phospho-L-serine => L-Serine. O-Phospho-L-serine + H2O <=> L-Serine + Orthophosphate (R00582, EC 3.1.3.3). Catalysed by phosphoserine phosphatase: PSPH (107288577).

Propanoyl-CoA metabolism, propanoyl-CoA => succinyl-CoA (module M00741, complete in this genome):
(1) Propanoyl-CoA => (S)-Methylmalonyl-CoA. ATP + Propanoyl-CoA + HCO3- <=> ADP + Orthophosphate + (S)-Methylmalonyl-CoA (R01859, EC 6.4.1.3). Catalysed by propionyl-CoA carboxylase alpha subunit: PCCA (107298587); propionyl-CoA carboxylase beta subunit: PCCB (107285889).
(2) (S)-Methylmalonyl-CoA => (R)-Methylmalonyl-CoA. (R)-Methylmalonyl-CoA <=> (S)-Methylmalonyl-CoA (R02765, EC 5.1.99.1). Catalysed by methylmalonyl-CoA/ethylmalonyl-CoA epimerase: MCEE (107283162).
(3) (R)-Methylmalonyl-CoA <=> Succinyl-CoA (R00833, EC 5.4.99.2). Catalysed by methylmalonyl-CoA mutase: MMUT (107291680).

Reductive pentose phosphate cycle (Calvin cycle) (module M00165, partly present):
(1) CO2 + D-Ribulose 1,5-bisphosphate => 3-Phospho-D-glycerate. Reaction R00024. No gene is listed for this step.
(2) 3-Phospho-D-glycerate <=> 3-Phospho-D-glyceroyl phosphate. Reaction R01512 (PGK1), as in step 7 of module M00001.
(3) 3-Phospho-D-glyceroyl phosphate <=> D-Glyceraldehyde 3-phosphate. Reaction R01061 (GAPDH), as in step 6 of module M00001.
(4) D-Glyceraldehyde 3-phosphate <=> Glycerone phosphate. Reaction R01015 (TPI1), as in step 5 of module M00001.
(5) D-Glyceraldehyde 3-phosphate + Glycerone phosphate <=> D-Fructose 1,6-bisphosphate. Reaction R01068 (107282704, ALDOB, 107298841), as in step 4 of module M00001.
(6) D-Fructose 1,6-bisphosphate => D-Fructose 6-phosphate. D-Fructose 1,6-bisphosphate + H2O <=> D-Fructose 6-phosphate + Orthophosphate (R00762, EC 3.1.3.11). Catalysed by fructose-1,6-bisphosphatase I: FBP1 (107291722), 107298632.
(7) D-Fructose 6-phosphate + D-Glyceraldehyde 3-phosphate <=> D-Erythrose 4-phosphate + D-Xylulose 5-phosphate. Reaction R01067 (TKTL1, TKT), as in step 8 of module M00004.
(8) D-Erythrose 4-phosphate + Glycerone phosphate => Sedoheptulose 1,7-bisphosphate. Sedoheptulose 1,7-bisphosphate <=> Glycerone phosphate + D-Erythrose 4-phosphate (R01829, EC 4.1.2.13). Catalysed by fructose-bisphosphate aldolase, class I: 107282704, ALDOB, 107298841.
(9) From the product of step 7: D-Erythrose 4-phosphate + D-Fructose 6-phosphate <=> Sedoheptulose 7-phosphate + D-Glyceraldehyde 3-phosphate. Reaction R08575 (TALDO1, 107301165), as in step 7 of module M00004.
(10) From the product of step 8: Sedoheptulose 1,7-bisphosphate => Sedoheptulose 7-phosphate. Reaction R01845. No gene is listed for this step.
(11) Sedoheptulose 7-phosphate + D-Glyceraldehyde 3-phosphate <=> D-Ribose 5-phosphate + D-Xylulose 5-phosphate. Reaction R01641 (TKTL1, TKT), as in step 6 of module M00004.
(12) D-Ribose 5-phosphate <=> D-Ribulose 5-phosphate. Reaction R01056 (RPIA), as in step 5 of module M00004.
(13) From the product of step 11: D-Xylulose 5-phosphate <=> D-Ribulose 5-phosphate. Reaction R01529 (RPE), as in step 4 of module M00004.
(14) D-Ribulose 5-phosphate => D-Ribulose 1,5-bisphosphate. Reaction R01523. No gene is listed for this step.

Photorespiration (module M00532, partly present):
(1) D-Ribulose 1,5-bisphosphate => 2-Phosphoglycolate + 3-Phospho-D-glycerate. Reaction R03140. No gene is listed for this step.
(2) 2-Phosphoglycolate => Glycolate. 2-Phosphoglycolate + H2O <=> Glycolate + Orthophosphate (R01334, EC 3.1.3.18). Catalysed by phosphoglycolate phosphatase: PGP (107297963), 107301032.
(3) Glycolate + Oxygen <=> Glyoxylate + Hydrogen peroxide (R00475, EC 1.1.3.15). Catalysed by (S)-2-hydroxy-acid oxidase: HAO1 (107285361), HAO2 (107285787).
(4) Hydrogen peroxide => Oxygen. 2 Hydrogen peroxide <=> Oxygen + 2 H2O (R00009, EC 1.11.1.6). Catalysed by catalase: CAT (107289608), 107289609.
(5) From the product of step 3: Glyoxylate + L-Glutamate => 2-Oxoglutarate + Glycine. Glycine + 2-Oxoglutarate <=> Glyoxylate + L-Glutamate (R00372, EC 2.6.1.44). Catalysed by alanine-glyoxylate transaminase / (R)-3-amino-2-methylpropionate-pyruvate transaminase: AGXT2 (107296961), 107299675; alanine-glyoxylate transaminase / serine-glyoxylate transaminase / serine-pyruvate transaminase: AGXT (107285526).
Alternative to step 5: Glyoxylate => Glycine. L-Alanine + Glyoxylate <=> Pyruvate + Glycine (R00369, EC 2.6.1.44). Catalysed by alanine-glyoxylate transaminase / (R)-3-amino-2-methylpropionate-pyruvate transaminase: AGXT2, 107299675; alanine-glyoxylate transaminase / serine-glyoxylate transaminase / serine-pyruvate transaminase: AGXT.
(6) Glycine => L-Serine. 5,10-Methylenetetrahydrofolate + Glycine + H2O <=> Tetrahydrofolate + L-Serine (R00945, EC 2.1.2.1). Catalysed by glycine hydroxymethyltransferase: 107289152, SHMT2 (107291004).
(7) L-Serine + Glyoxylate <=> Hydroxypyruvate + Glycine (R00588, EC 2.6.1.45). Catalysed by alanine-glyoxylate transaminase / serine-glyoxylate transaminase / serine-pyruvate transaminase: AGXT.
(8) Hydroxypyruvate => D-Glycerate. Reaction R01388 or R01392. No gene is listed for this step.
(9) D-Glycerate => 3-Phospho-D-glycerate. Reaction R01514. No gene is listed for this step.
(10) From the product of step 7: Glycine => Ammonia. Reaction R01221 (GLDC, DLD, AMT, GCSH), as in step 4 of module M00621.

Malonate semialdehyde pathway, propanoyl-CoA => acetyl-CoA (module M00013, partly present):
(1) Propanoyl-CoA => Propenoyl-CoA. Electron-transferring flavoprotein + Propanoyl-CoA <=> Reduced electron-transferring flavoprotein + Propenoyl-CoA (R04432, EC 1.3.8.1). Catalysed by butyryl-CoA dehydrogenase: ACADS (107293846). Alternatively: Propanoyl-CoA + Oxygen <=> Propenoyl-CoA + Hydrogen peroxide (R12356, EC 1.3.3.6). Catalysed by acyl-CoA oxidase: ACOX1 (107290782), ACOX3 (107300237).
(2) Propenoyl-CoA => 3-Hydroxypropionyl-CoA. 3-Hydroxypropionyl-CoA <=> Propenoyl-CoA + H2O (R03045, EC 4.2.1.17). Catalysed by enoyl-CoA hydratase: ECHS1 (107288287).
(3) 3-Hydroxypropionyl-CoA => 3-Hydroxypropanoate. 3-Hydroxypropanoate + CoA <=> 3-Hydroxypropionyl-CoA + H2O (R03158, EC 3.1.2.4). Catalysed by 3-hydroxyisobutyryl-CoA hydrolase: 107292128.
(4) 3-Hydroxypropanoate => 3-Oxopropanoate. Reaction R01608. No gene is listed for this step.
(5) 3-Oxopropanoate => Acetyl-CoA. 3-Oxopropanoate + CoA + NAD+ <=> Acetyl-CoA + CO2 + NADH + H+ (R00705, EC 1.2.1.18, 1.2.1.27). Catalysed by malonate-semialdehyde dehydrogenase (acetylating) / methylmalonate-semialdehyde dehydrogenase: ALDH6A1 (107290492). Alternatively: 3-Oxopropanoate + CoA + NADP+ <=> Acetyl-CoA + CO2 + NADPH + H+ (R00706, EC 1.2.1.18). Catalysed by malonate-semialdehyde dehydrogenase (acetylating) / methylmalonate-semialdehyde dehydrogenase: ALDH6A1.

C4-dicarboxylic acid cycle, NAD - malic enzyme type (module M00171, partly present):
(1) Phosphoenolpyruvate => Oxaloacetate. Reaction R00345. No gene is listed for this step.
(2) Oxaloacetate <=> L-Aspartate. L-Aspartate + 2-Oxoglutarate <=> Oxaloacetate + L-Glutamate (R00355, EC 2.6.1.1). Catalysed by aspartate aminotransferase, cytoplasmic: GOT1 (107287734), GOT1L1 (107296750); aspartate aminotransferase, mitochondrial: GOT2 (107284164).
(3) L-Aspartate <=> Oxaloacetate. Reaction R00355 (GOT1, GOT1L1, GOT2), as in step 2 of module M00171.
(4) Oxaloacetate <=> (S)-Malate. Reaction R00342 (MDH1, MDH2), as in step 10 of module M00009.
(5) (S)-Malate <=> Pyruvate. (S)-Malate + NAD+ <=> Pyruvate + CO2 + NADH + H+ (R00214, EC 1.1.1.38). Catalysed by malate dehydrogenase (oxaloacetate-decarboxylating): ME2 (107284132).
(6) Pyruvate <=> L-Alanine. L-Alanine + 2-Oxoglutarate <=> Pyruvate + L-Glutamate (R00258, EC 2.6.1.2). Catalysed by alanine transaminase: 107301181.
(7) L-Alanine <=> Pyruvate. Reaction R00258 (107301181), as in step 6 of module M00171.
(8) Pyruvate => Phosphoenolpyruvate. Reaction R00206. No gene is listed for this step.

Further reactions:
Crotonoyl-CoA <=> (S)-3-Hydroxybutanoyl-CoA. (S)-3-Hydroxybutanoyl-CoA <=> Crotonoyl-CoA + H2O (R03026, EC 4.2.1.17). Catalysed by enoyl-CoA hydratase: ECHS1.
Acetoacetyl-CoA <=> Acetyl-CoA. 2 Acetyl-CoA <=> CoA + Acetoacetyl-CoA (R00238, EC 2.3.1.9). Catalysed by acetyl-CoA C-acetyltransferase: ACAT1 (107284898), 107300358.
(2S)-Ethylmalonyl-CoA <=> (2R)-Ethylmalonyl-CoA (R09979, EC 5.1.99.1). Catalysed by methylmalonyl-CoA/ethylmalonyl-CoA epimerase: MCEE.
Pyruvate => Oxaloacetate. ATP + Pyruvate + HCO3- <=> ADP + Orthophosphate + Oxaloacetate (R00344, EC 6.4.1.1). Catalysed by pyruvate carboxylase: PC (107297791).
D-Glycerate => 2-Phospho-D-glycerate. D-Glycerate + ATP <=> 2-Phospho-D-glycerate + ADP (R08572, EC 2.7.1.165). Catalysed by glycerate 2-kinase: GLYCTK (107294767).
Acetate => Acetyl-CoA. ATP + Acetate + CoA <=> AMP + Diphosphate + Acetyl-CoA (R00235, EC 6.2.1.1). Catalysed by acetyl-CoA synthetase: ACSS1 (107284049), ACSS2 (107285579), 107290494.
Glycerone => Glycerone phosphate. ATP + Glycerone <=> ADP + Glycerone phosphate (R01011, EC 2.7.1.29). Catalysed by triose/dihydroxyacetone kinase / FAD-AMP lyase (cyclizing): TKFC (107292666).
(S)-Malate <=> Pyruvate + CO2. (S)-Malate + NADP+ <=> Pyruvate + CO2 + NADPH + H+ (R00216, EC 1.1.1.40). Catalysed by malate dehydrogenase (oxaloacetate-decarboxylating)(NADP+): ME3 (107294672), 107295293.
D-Ribose 5-phosphate <=> 5-Phospho-alpha-D-ribose 1-diphosphate. ATP + D-Ribose 5-phosphate <=> AMP + 5-Phospho-alpha-D-ribose 1-diphosphate (R01049, EC 2.7.6.1). Catalysed by ribose-phosphate pyrophosphokinase: PRPS2 (107302469), PRPS1 (107303232).
Pyruvate => Acetyl-CoA. Pyruvate + CoA + NAD+ <=> Acetyl-CoA + CO2 + NADH + H+ (R00209, EC 1.2.1.104). Catalysed by pyruvate dehydrogenase E1 component subunit alpha: PDHA1 (107295966); pyruvate dehydrogenase E1 component subunit beta: PDHB (107296582); dihydrolipoyl dehydrogenase: DLD; pyruvate dehydrogenase E2 component (dihydrolipoyllysine-residue acetyltransferase): DLAT (107284503).
Butanoyl-CoA => Crotonoyl-CoA. Butanoyl-CoA + FAD <=> FADH2 + Crotonoyl-CoA (R01175, EC 1.3.3.6, 1.3.8.1). Catalysed by acyl-CoA oxidase: ACOX1, ACOX3; butyryl-CoA dehydrogenase: ACADS.
2-Oxoglutarate => Succinyl-CoA. 2-Oxoglutarate + CoA + NAD+ <=> Succinyl-CoA + CO2 + NADH + H+ (R08549, EC 1.2.1.105). Catalysed by 2-oxoglutarate dehydrogenase E1 component: OGDHL, OGDH; dihydrolipoyl dehydrogenase: DLD; 2-oxoglutarate dehydrogenase E2 component (dihydrolipoamide succinyltransferase): DLST.
alpha-D-Glucose 6-phosphate <=> beta-D-Fructose 6-phosphate (R02740, EC 5.3.1.9). Catalysed by glucose-6-phosphate isomerase: GPI.
L-Serine => Ammonia + Pyruvate. L-Serine <=> Pyruvate + Ammonia (R00220, EC 4.3.1.17, 4.3.1.19). Catalysed by threonine dehydratase: 107297764; L-serine/L-threonine ammonia-lyase: SDSL (107298897), 107298898.
Ammonia => Carbamoyl phosphate. 2 ATP + Ammonia + CO2 + H2O <=> 2 ADP + Orthophosphate + Carbamoyl phosphate (R00149, EC 6.3.4.16). Catalysed by carbamoyl-phosphate synthase (ammonia): CPS1 (107301875).
D-Gluconic acid => 6-Phospho-D-gluconate. ATP + D-Gluconic acid <=> ADP + 6-Phospho-D-gluconate (R01737, EC 2.7.1.12). Catalysed by gluconokinase: IDNK (107284447).
Formaldehyde => Formate. S-Formylglutathione + H2O <=> Formate + Glutathione (R00527, EC 3.1.2.12). Catalysed by S-formylglutathione hydrolase: ESD (107289859).
Formaldehyde => Formate. S-(Hydroxymethyl)glutathione + NAD+ <=> S-Formylglutathione + NADH + H+ (R06983, EC 1.1.1.284). Catalysed by S-(hydroxymethyl)glutathione dehydrogenase / alcohol dehydrogenase: 107288759.
D-Glucono-1,5-lactone => D-Gluconic acid. D-Glucono-1,5-lactone + H2O <=> D-Gluconic acid (R01519, EC 3.1.1.17). Catalysed by gluconolactonase: RGN (107284253).

Modules complete in this genome:
Serine biosynthesis, glycerate-3P => serine (M00020)
Citrate cycle, first carbon oxidation, oxaloacetate => 2-oxoglutarate (M00010)
Citrate cycle, second carbon oxidation, 2-oxoglutarate => oxaloacetate (M00011)
Glycolysis, core module involving three-carbon compounds (M00002)
Pentose phosphate pathway (Pentose phosphate cycle) (M00004)
PRPP biosynthesis, ribose-5P => PRPP (M00005)
Pentose phosphate pathway, oxidative phase, glucose-6P => ribulose-5P (M00006)
Glycolysis (Embden-Meyerhof pathway), glucose => pyruvate (M00001)
Pentose phosphate pathway, non-oxidative phase, fructose-6P => ribose-5P (M00007)
Citrate cycle (TCA cycle, Krebs cycle) (M00009)
Propanoyl-CoA metabolism, propanoyl-CoA => succinyl-CoA (M00741)
Glycine cleavage system (M00621)
Pyruvate oxidation, pyruvate => acetyl-CoA (M00307)
